Sulfur metabolism in Sarcophilus harrisii
Subsystem of Path2Models BMID000000142759, a genome-scale metabolic model of Sarcophilus harrisii. It holds 7 reactions and 8 genes.
The model assigns no subsystems; reactions are grouped by the KEGG pathway of their KEGG reaction, so a group may be only a fragment of its pathway. Arrows are two-way because the pipeline did not curate directions.

- H(+) + 3'-phosphoadenosine-5'-phosphosulfate + ADP <=> adenosine 5'-phosphosulfate + ATP in the intracellular. ATP:adenylylsulfate 3'-phosphotransferase (EC 2.7.1.25), encoded by PAPSS2 or PAPSS1 or LOC100915643 or BPNT1 or BPNT2.
- H(+) + ATP + sulfate <=> diphosphate(3-) + adenosine 5'-phosphosulfate in the intracellular. ATP:sulfate adenylyltransferase (EC 2.7.7.4), encoded by PAPSS2 or PAPSS1.
- H2O + 3'-phosphoadenosine-5'-phosphosulfate <=> adenosine 5'-phosphosulfate + phosphate in the intracellular. 3'-Phospho-5'-adenylyl sulfate 3'-phosphohydrolase (EC 3.1.3.7), encoded by LOC100915643 or BPNT1 or BPNT2 or PAPSS2 or PAPSS1.
- H(+) + sulfate + ADP <=> adenosine 5'-phosphosulfate + phosphate in the intracellular. ADP:sulfate adenylyltransferase (EC 2.7.7.5), encoded by PAPSS2 or PAPSS1.
- H2O + adenosine 5'-phosphosulfate <=> 2 H(+) + AMP + sulfate in the intracellular. Adenylylsulfate sulfohydrolase (EC 3.6.2.1), encoded by PAPSS2 or PAPSS1.
- H2O + 3'-phosphoadenosine-5'-phosphosulfate <=> 2 H(+) + adenosine 3',5'-bisphosphate + sulfate in the intracellular. 3'-phosphoadenylyl-sulfate sulfohydrolase (EC 2.8.2.-, 3.6.1.9, 3.6.2.2), encoded by ENPP3 or ENPP1.
- H2O + dioxygen + HSO(3)(-) <=> H(+) + hydrogen peroxide + sulfate in the intracellular. Sulfite:oxygen oxidoreductase (EC 1.8.3.1), encoded by SUOX.